Redox cofactors in Arabidopsis thaliana
Subsystem of pcm.v1 (emilpaulitz/PCM), a genome-scale metabolic model of Arabidopsis thaliana. It holds 3 reactions and 2 genes.

1. Alternative NAD(P)H-ubiquinone oxidoreductase C1, EC 1.6.5.9
   NADH + H+, proton + Plastoquinone-9 → NAD+ + Plastoquinol-9  (chloroplast)
   Genes: NDC1 [At5g08740]

2. Alternative NAD(P)H-ubiquinone oxidoreductase C1, EC 1.10.3.11
   O2, oxygen + 2 Plastoquinol-9 → 2 H2O, water + 2 Plastoquinone-9  (chloroplast)
   Genes: IM [At4g22260]

3. Alternative NAD(P)H-ubiquinone oxidoreductase C1, EC 1.6.5.9
   NADPH + H+, proton + Plastoquinone-9 → NADP+ + Plastoquinol-9  (chloroplast)
   Genes: NDC1 [At5g08740]